Phenylalanine, tyrosine and tryptophan biosynthesis in Ligilactobacillus salivarius
Subsystem of Lactobacillus salivarius strain CCuG47825 (Tjmoutinho/Lactobacillus), a genome-scale metabolic model of Ligilactobacillus salivarius. It holds 3 reactions and 3 genes.
The model file names no subsystems; reactions are grouped by the subsystem or pathway that their identifiers have in BiGG, VMH, KEGG or MetaCyc, so a group may be only a fragment of its pathway.

reaction | equation | compartment | EC | gene rule | PMID
Shikimate:NADP+ 3-oxidoreductase | NADP + Shikimate <-> NADPH + H+ + 3-Dehydroshikimate | cytosol | 1.1.1.25, 1.1.1.282 | 1624__SBML_DOT>SBML_DOT__peg_._1795 | -
L-arogenate:2-oxoglutarate aminotransferase | Oxaloacetate + Pretyrosine <-> L-Aspartate + Prephenate | cytosol | 2.6.1.57, 2.6.1.78 | 1624__SBML_DOT>SBML_DOT__peg_._856 | -
3-Dehydroquinate hydro-lyase | 5-Dehydroquinate -> H2O + 3-Dehydroshikimate | cytosol | 4.2.1.10 | 1624__SBML_DOT>SBML_DOT__peg_._1794 | -

Genes: 1624__SBML_DOT>SBML_DOT__peg_._1795, 1624__SBML_DOT>SBML_DOT__peg_._856, 1624__SBML_DOT>SBML_DOT__peg_._1794